bin_29_2_acIII_SEED_model (celawson87/reverseEcology): Reactions with no subsystem (part 1 of 3)
Organism: an organism or community that the file does not name
269 reactions and 202 genes.

1. Lysophospholipase L2 (2-acylglycerophosphoglycerol, n-C18:1) (rxn08851_c0), EC 3.1.1.5
   H2O + 2-Acyl-sn-glycero-3-phosphoglycerol octadec-11-enoyl ⇌ octadecenoate + H+ + Glycerophosphoglycerol  (cytosol_0)
   Genes: bin_29_2_acIII_CDS_795

2. Lysophospholipase L1 (2-acylglycerophosphoglycerol, n-C16:1) (periplasm) (rxn08814_c0), EC 3.1.1.5
   1-Acyl-sn-glycero-3-phosphoglycerol hexadec-9-enoyl + H2O ⇌ H+ + hexadecenoate + Glycerophosphoglycerol  (cytosol_0)
   Genes: bin_29_2_acIII_CDS_795

3. Lysophospholipase L1 (2-acylglycerophosphoglycerol, n-C18:1) (periplasm) (rxn08816_c0), EC 3.1.1.5
   1-Acyl-sn-glycero-3-phosphoglycerol octadec-11-enoyl + H2O ⇌ octadecenoate + H+ + Glycerophosphoglycerol  (cytosol_0)
   Genes: bin_29_2_acIII_CDS_795

4. Lysophospholipase L1 (2-acylglycerophosphoglycerol, n-C14:1) (periplasm) (rxn08812_c0), EC 3.1.1.5
   H2O + 1-Acyl-sn-glycero-3-phosphoglycerol tetradec-7-enoyl ⇌ H+ + tetradecenoate + Glycerophosphoglycerol  (cytosol_0)
   Genes: bin_29_2_acIII_CDS_795

5. Glycerophosphodiester phosphodiesterase (Glycerophosphoglycerol) (rxn08669_c0), EC 3.1.4.46
   H2O + Glycerophosphoglycerol → Glycerol-3-phosphate + Glycerol  (cytosol_0)
   Genes: bin_29_2_acIII_CDS_1263 or bin_29_2_acIII_CDS_303

6. Lysophospholipase L1 (2-acylglycerophosphotidate, n-C16:1) (periplasm) (rxn08800_c0), EC 3.1.1.5
   H2O + 1-hexadec-9-enoyl-sn-glycerol 3-phosphate ⇌ H+ + hexadecenoate + Glycerol-3-phosphate  (cytosol_0)
   Genes: bin_29_2_acIII_CDS_795

7. Lysophospholipase L2 (2-acylglycerophosphotidate, n-C18:1) (rxn08823_c0), EC 3.1.1.5
   2-octadec-11-enoyl-sn-glycerol 3-phosphate + H2O ⇌ octadecenoate + H+ + Glycerol-3-phosphate  (cytosol_0)
   Genes: bin_29_2_acIII_CDS_795

8. isoheptadecanoyl-CDPdiacylglycerol:sn-glycerol-3-phosphate 3-phosphatidyltransferase (rxn10259_c0), EC 2.7.8.5
   CDP-1,2-diisoheptadecanoylglycerol + Glycerol-3-phosphate ⇌ Diisoheptadecanoylphosphatidylglycerophosphate + CMP  (cytosol_0)
   Genes: bin_29_2_acIII_CDS_1953

9. Lysophospholipase L2 (2-acylglycerophosphotidate, n-C18:0) (rxn08822_c0), EC 3.1.1.5
   2-octadecanoyl-sn-glycerol 3-phosphate + H2O ⇌ ocdca + H+ + Glycerol-3-phosphate  (cytosol_0)
   Genes: bin_29_2_acIII_CDS_795

10. Phosphatidylglycerol synthase (n-C16:0) (rxn09111_c0), EC 2.7.8.5
   Glycerol-3-phosphate + CDP-1,2-dihexadecanoylglycerol ⇌ Phosphatidylglycerophosphate dihexadecanoyl + CMP  (cytosol_0)
   Genes: bin_29_2_acIII_CDS_1953

11. anteisopentadecanoyl-CDPdiacylglycerol:sn-glycerol-3-phosphate 3-phosphatidyltransferase (rxn10263_c0), EC 2.7.8.5
   Glycerol-3-phosphate + CDP-1,2-dianteisopentadecanoylglycerol ⇌ Dianteisopentadecanoylphosphatidylglycerophosphate + CMP  (cytosol_0)
   Genes: bin_29_2_acIII_CDS_1953

12. Phosphatidylglycerol synthase (n-C18:1) (rxn09114_c0), EC 2.7.8.5
   CDP-1,2-dioctadec-11-enoylglycerol + Glycerol-3-phosphate ⇌ Phosphatidylglycerophosphate dioctadec-11-enoyl + CMP  (cytosol_0)
   Genes: bin_29_2_acIII_CDS_1953

13. Lysophospholipase L2 (2-acylglycerophosphotidate, n-C12:0) (rxn08817_c0), EC 3.1.1.5
   H2O + 2-dodecanoyl-sn-glycerol 3-phosphate ⇌ H+ + ddca + Glycerol-3-phosphate  (cytosol_0)
   Genes: bin_29_2_acIII_CDS_795

14. Lysophospholipase L1 (2-acylglycerophosphotidate, n-C16:0) (periplasm) (rxn08799_c0), EC 3.1.1.5
   H2O + 1-hexadecanoyl-sn-glycerol 3-phosphate ⇌ H+ + Glycerol-3-phosphate + Palmitate  (cytosol_0)
   Genes: bin_29_2_acIII_CDS_795

15. Lysophospholipase L2 (2-acylglycerophosphotidate, n-C16:1) (rxn08821_c0), EC 3.1.1.5
   H2O + 2-hexadec-9-enoyl-sn-glycerol 3-phosphate ⇌ H+ + hexadecenoate + Glycerol-3-phosphate  (cytosol_0)
   Genes: bin_29_2_acIII_CDS_795

16. Lysophospholipase L1 (2-acylglycerophosphotidate, n-C18:1) (periplasm) (rxn08802_c0), EC 3.1.1.5
   H2O + 1-octadec-11-enoyl-sn-glycerol 3-phosphate ⇌ octadecenoate + H+ + Glycerol-3-phosphate  (cytosol_0)
   Genes: bin_29_2_acIII_CDS_795

17. Phosphatidylglycerol synthase (n-C14:1) (rxn09110_c0), EC 2.7.8.5
   Glycerol-3-phosphate + CDP-1,2-ditetradec-7-enoylglycerol ⇌ Phosphatidylglycerophosphate ditetradec-7-enoyl + CMP  (cytosol_0)
   Genes: bin_29_2_acIII_CDS_1953

18. Phosphatidylglycerol synthase (n-C18:0) (rxn09113_c0), EC 2.7.8.5
   CDP-1,2-dioctadecanoylglycerol + Glycerol-3-phosphate ⇌ Phosphatidylglycerophosphate dioctadecanoyl + CMP  (cytosol_0)
   Genes: bin_29_2_acIII_CDS_1953

19. Lysophospholipase L2 (2-acylglycerophosphotidate, n-C14:0) (rxn08818_c0), EC 3.1.1.5
   2-tetradecanoyl-sn-glycerol 3-phosphate + H2O ⇌ H+ + Glycerol-3-phosphate + Myristic acid  (cytosol_0)
   Genes: bin_29_2_acIII_CDS_795

20. isohexadecanoyl-CDPdiacylglycerol:sn-glycerol-3-phosphate 3-phosphatidyltransferase (rxn10264_c0), EC 2.7.8.5
   CDP-1,2-diisohexadecanoylglycerol + Glycerol-3-phosphate ⇌ Diisohexadecanoylphosphatidylglycerophosphate + CMP  (cytosol_0)
   Genes: bin_29_2_acIII_CDS_1953

21. Phosphatidylglycerol synthase (n-C12:0) (rxn09108_c0), EC 2.7.8.5
   Glycerol-3-phosphate + CDP-1,2-didodecanoylglycerol ⇌ Phosphatidylglycerophosphate didodecanoyl + CMP  (cytosol_0)
   Genes: bin_29_2_acIII_CDS_1953

22. isotetradecanoyl-CDPdiacylglycerol:sn-glycerol-3-phosphate 3-phosphatidyltransferase (rxn10261_c0), EC 2.7.8.5
   Glycerol-3-phosphate + CDP-1,2-diisotetradecanoylglycerol ⇌ Diisotetradecanoylphosphatidylglycerophosphate + CMP  (cytosol_0)
   Genes: bin_29_2_acIII_CDS_1953

23. Lysophospholipase L1 (2-acylglycerophosphotidate, n-C12:0) (periplasm) (rxn08796_c0), EC 3.1.1.5
   1-dodecanoyl-sn-glycerol 3-phosphate + H2O ⇌ H+ + ddca + Glycerol-3-phosphate  (cytosol_0)
   Genes: bin_29_2_acIII_CDS_795

24. Lysophospholipase L1 (2-acylglycerophosphotidate, n-C18:0) (periplasm) (rxn08801_c0), EC 3.1.1.5
   1-octadecanoyl-sn-glycerol 3-phosphate + H2O ⇌ ocdca + H+ + Glycerol-3-phosphate  (cytosol_0)
   Genes: bin_29_2_acIII_CDS_795

25. Lysophospholipase L2 (2-acylglycerophosphotidate, n-C16:0) (rxn08820_c0), EC 3.1.1.5
   2-hexadecanoyl-sn-glycerol 3-phosphate + H2O ⇌ H+ + Glycerol-3-phosphate + Palmitate  (cytosol_0)
   Genes: bin_29_2_acIII_CDS_795

26. Phosphatidylglycerol synthase (n-C16:1) (rxn09112_c0), EC 2.7.8.5
   Glycerol-3-phosphate + CDP-1,2-dihexadec-9-enoylglycerol ⇌ Phosphatidylglycerophosphate dihexadec-9-enoyl + CMP  (cytosol_0)
   Genes: bin_29_2_acIII_CDS_1953

27. Phosphatidylglycerol synthase (n-C14:0) (rxn09109_c0), EC 2.7.8.5
   CDP-1,2-ditetradecanoylglycerol + Glycerol-3-phosphate ⇌ Phosphatidylglycerophosphate ditetradecanoyl + CMP  (cytosol_0)
   Genes: bin_29_2_acIII_CDS_1953

28. Lysophospholipase L1 (2-acylglycerophosphotidate, n-C14:0) (periplasm) (rxn08797_c0), EC 3.1.1.5
   1-tetradecanoyl-sn-glycerol 3-phosphate + H2O ⇌ H+ + Glycerol-3-phosphate + Myristic acid  (cytosol_0)
   Genes: bin_29_2_acIII_CDS_795

29. isopentadecanoyl-CDPdiacylglycerol:sn-glycerol-3-phosphate 3-phosphatidyltransferase (rxn10262_c0), EC 2.7.8.5
   Glycerol-3-phosphate + CDP-1,2-diisopentadecanoylglycerol ⇌ Diisopentadecanoylphosphatidylglycerophosphate + CMP  (cytosol_0)
   Genes: bin_29_2_acIII_CDS_1953

30. anteisoheptadecanoyl-CDPdiacylglycerol:sn-glycerol-3-phosphate 3-phosphatidyltransferase (rxn10260_c0), EC 2.7.8.5
   CDP-1,2-dianteisoheptadecanoylglycerol + Glycerol-3-phosphate ⇌ Dianteisoheptadecanoylphosphatidylglycerophosphate + CMP  (cytosol_0)
   Genes: bin_29_2_acIII_CDS_1953

31. Lysophospholipase L1 (2-acylglycerophosphoglycerol, n-C14:0) (periplasm) (rxn08811_c0), EC 3.1.1.5
   H2O + 1-Acyl-sn-glycero-3-phosphoglycerol tetradecanoyl ⇌ H+ + Myristic acid + Glycerophosphoglycerol  (cytosol_0)
   Genes: bin_29_2_acIII_CDS_795

32. Lysophospholipase L1 (2-acylglycerophosphoglycerol, n-C18:0) (periplasm) (rxn08815_c0), EC 3.1.1.5
   H2O + 1-Acyl-sn-glycero-3-phosphoglycerol octadecanoyl ⇌ ocdca + H+ + Glycerophosphoglycerol  (cytosol_0)
   Genes: bin_29_2_acIII_CDS_795

33. Lysophospholipase L2 (2-acylglycerophosphoglycerol, n-C18:0) (rxn08850_c0), EC 3.1.1.5
   H2O + 2-Acyl-sn-glycero-3-phosphoglycerol octadecanoyl ⇌ ocdca + H+ + Glycerophosphoglycerol  (cytosol_0)
   Genes: bin_29_2_acIII_CDS_795

34. Lysophospholipase L2 (2-acylglycerophosphoethanolamine, n-C18:0) (rxn08843_c0), EC 3.1.1.5
   2-Acyl-sn-glycero-3-phosphoethanolamine (n-C18:0) + H2O ⇌ ocdca + H+ + Glycerophosphoethanolamine  (cytosol_0)
   Genes: bin_29_2_acIII_CDS_795

35. Lysophospholipase L1 (2-acylglycerophosphoethanolamine, n-C16:1) (periplasm) (rxn08807_c0), EC 3.1.1.5
   H2O + 1-Acyl-sn-glycero-3-phosphoethanolamine hexadec-9-enoyl ⇌ H+ + hexadecenoate + Glycerophosphoethanolamine  (cytosol_0)
   Genes: bin_29_2_acIII_CDS_795

36. Lysophospholipase L1 (2-acylglycerophosphoethanolamine, n-C18:1) (periplasm) (rxn08809_c0), EC 3.1.1.5
   H2O + L-2-Lysophosphatidylethanolamine ⇌ octadecenoate + H+ + Glycerophosphoethanolamine  (cytosol_0)
   Genes: bin_29_2_acIII_CDS_795

37. Lysophospholipase L2 (2-acylglycerophosphoethanolamine, n-C18:1) (rxn08844_c0), EC 3.1.1.5
   H2O + 2-Acyl-sn-glycero-3-phosphoethanolamine octadec-11-enoyl ⇌ octadecenoate + H+ + Glycerophosphoethanolamine  (cytosol_0)
   Genes: bin_29_2_acIII_CDS_795

38. Lysophospholipase L1 (2-acylglycerophosphoethanolamine, n-C12:0) (periplasm) (rxn08803_c0), EC 3.1.1.5
   1-Acyl-sn-glycero-3-phosphoethanolamine dodecanoyl + H2O ⇌ H+ + ddca + Glycerophosphoethanolamine  (cytosol_0)
   Genes: bin_29_2_acIII_CDS_795

39. Lysophospholipase L1 (2-acylglycerophosphoethanolamine, n-C16:0) (periplasm) (rxn08806_c0), EC 3.1.1.5
   H2O + 1-Acyl-sn-glycero-3-phosphoethanolamine hexadecanoyl ⇌ H+ + Palmitate + Glycerophosphoethanolamine  (cytosol_0)
   Genes: bin_29_2_acIII_CDS_795

40. Lysophospholipase L2 (2-acylglycerophosphoethanolamine, n-C16:0) (rxn08841_c0), EC 3.1.1.5
   2-Acyl-sn-glycero-3-phosphoethanolamine (n-C16:0) + H2O ⇌ H+ + Palmitate + Glycerophosphoethanolamine  (cytosol_0)
   Genes: bin_29_2_acIII_CDS_795

41. Lysophospholipase L2 (2-acylglycerophosphoglycerol, n-C16:0) (rxn08848_c0), EC 3.1.1.5
   H2O + 2-Acyl-sn-glycero-3-phosphoglycerol hexadecanoyl ⇌ H+ + Palmitate + Glycerophosphoglycerol  (cytosol_0)
   Genes: bin_29_2_acIII_CDS_795

42. Lysophospholipase L1 (2-acylglycerophosphoglycerol, n-C16:0) (periplasm) (rxn08813_c0), EC 3.1.1.5
   1-Acyl-sn-glycero-3-phosphoglycerol hexadecanoyl + H2O ⇌ H+ + Palmitate + Glycerophosphoglycerol  (cytosol_0)
   Genes: bin_29_2_acIII_CDS_795

43. Lysophospholipase L1 (2-acylglycerophosphoglycerol, n-C12:0) (periplasm) (rxn08810_c0), EC 3.1.1.5
   1-Acyl-sn-glycero-3-phosphoglycerol dodecanoyl + H2O ⇌ H+ + ddca + Glycerophosphoglycerol  (cytosol_0)
   Genes: bin_29_2_acIII_CDS_795

44. Lysophospholipase L2 (2-acylglycerophosphoethanolamine, n-C12:0) (rxn08838_c0), EC 3.1.1.5
   2-Acyl-sn-glycero-3-phosphoethanolamine dodecanoyl + H2O ⇌ H+ + ddca + Glycerophosphoethanolamine  (cytosol_0)
   Genes: bin_29_2_acIII_CDS_795

45. Lysophospholipase L2 (2-acylglycerophosphoethanolamine, n-C16:1) (rxn08842_c0), EC 3.1.1.5
   2-Acyl-sn-glycero-3-phosphoethanolamine hexadec-9-enoyl + H2O ⇌ H+ + hexadecenoate + Glycerophosphoethanolamine  (cytosol_0)
   Genes: bin_29_2_acIII_CDS_795

46. Lysophospholipase L1 (2-acylglycerophosphoethanolamine, n-C14:1) (periplasm) (rxn08805_c0), EC 3.1.1.5
   H2O + 1-Acyl-sn-glycero-3-phosphoethanolamine tetradec-7-enoyl ⇌ H+ + Glycerophosphoethanolamine + tetradecenoate  (cytosol_0)
   Genes: bin_29_2_acIII_CDS_795

47. Lysophospholipase L1 (2-acylglycerophosphoethanolamine, n-C14:0) (periplasm) (rxn08804_c0), EC 3.1.1.5
   H2O + 1-Acyl-sn-glycero-3-phosphoethanolamine tetradecanoyl ⇌ H+ + Myristic acid + Glycerophosphoethanolamine  (cytosol_0)
   Genes: bin_29_2_acIII_CDS_795

48. Lysophospholipase L2 (2-acylglycerophosphoethanolamine, n-C14:0) (rxn08839_c0), EC 3.1.1.5
   2-Acyl-sn-glycero-3-phosphoethanolamine tetradecanoyl + H2O ⇌ H+ + Myristic acid + Glycerophosphoethanolamine  (cytosol_0)
   Genes: bin_29_2_acIII_CDS_795

49. Lysophospholipase L2 (2-acylglycerophosphoglycerol, n-C14:0) (rxn08846_c0), EC 3.1.1.5
   H2O + 2-Acyl-sn-glycero-3-phosphoglycerol tetradecanoyl ⇌ H+ + Myristic acid + Glycerophosphoglycerol  (cytosol_0)
   Genes: bin_29_2_acIII_CDS_795

50. Lysophospholipase L2 (2-acylglycerophosphoglycerol, n-C12:0) (rxn08845_c0), EC 3.1.1.5
   2-Acyl-sn-glycero-3-phosphoglycerol dodecanoyl + H2O ⇌ H+ + ddca + Glycerophosphoglycerol  (cytosol_0)
   Genes: bin_29_2_acIII_CDS_795

51. Lysophospholipase L2 (2-acylglycerophosphoglycerol, n-C16:1) (rxn08849_c0), EC 3.1.1.5
   H2O + 2-Acyl-sn-glycero-3-phosphoglycerol hexadec-9-enoyl ⇌ H+ + hexadecenoate + Glycerophosphoglycerol  (cytosol_0)
   Genes: bin_29_2_acIII_CDS_795

52. isopentadecanoyl-cardiolipin synthase (rxn10340_c0)
   2 Diisopentadecanoylphosphatidylglycerol ⇌ Isopentadecanoylcardiolipin (B. subtilis) + Glycerol  (cytosol_0)
   Genes: bin_29_2_acIII_CDS_916

53. palmitoyl-cardiolipin synthase (rxn10334_c0)
   2 Phosphatidylglycerol dihexadecanoyl ⇌ Palmitoylcardiolipin (B. subtilis) + Glycerol  (cytosol_0)
   Genes: bin_29_2_acIII_CDS_916

54. isoheptadecanoyl-cardiolipin synthase (rxn10337_c0)
   2 Diisoheptadecanoylphosphatidylglycerol ⇌ Isoheptadecanoylcardiolipin (B. subtilis) + Glycerol  (cytosol_0)
   Genes: bin_29_2_acIII_CDS_916

55. anteisoheptadecanoyl-cardiolipin synthase (rxn10338_c0)
   2 Dianteisoheptadecanoylphosphatidylglycerol ⇌ Anteisoheptadecanoylcardiolipin (B. subtilis) + Glycerol  (cytosol_0)
   Genes: bin_29_2_acIII_CDS_916

56. anteisopentadecanoyl-cardiolipin synthase (rxn10341_c0)
   2 Dianteisopentadecanoylphosphatidylglycerol ⇌ Anteisopentadecanoylcardiolipin (B. subtilis) + Glycerol  (cytosol_0)
   Genes: bin_29_2_acIII_CDS_916

57. myristoyl-cardiolipin synthase (rxn10335_c0)
   2 Phosphatidylglycerol ditetradecanoyl ⇌ Myristoylcardiolipin (B. subtilis) + Glycerol  (cytosol_0)
   Genes: bin_29_2_acIII_CDS_916

58. isohexadecanoyl-cardiolipin synthase (rxn10342_c0)
   2 Diisohexadecanoylphosphatidylglycerol ⇌ Isohexadecanoylcardiolipin (B. subtilis) + Glycerol  (cytosol_0)
   Genes: bin_29_2_acIII_CDS_916

59. isotetradecanoyl-cardiolipin synthase (rxn10339_c0)
   2 Diisotetradecanoylphosphatidylglycerol ⇌ Isotetradecanoylcardiolipin (B. subtilis) + Glycerol  (cytosol_0)
   Genes: bin_29_2_acIII_CDS_916

60. stearoyl-cardiolipin synthase (rxn10336_c0)
   2 Phosphatidylglycerol dioctadecanoyl ⇌ Stearoylcardiolipin (B. subtilis) + Glycerol  (cytosol_0)
   Genes: bin_29_2_acIII_CDS_916

61. GramNegativeBiomass auto biomass (biomass0)
   0.010648 Dianteisoheptadecanoylphosphatidylglycerol + 0.00309647 FAD + 0.00309647 2-Demethylmenaquinone 8 + 0.241799 L-Isoleucine + 0.50987 Glycine + 0.010648 Diisoheptadecanoylphosphatidylethanolamine + 0.00309647 NADP + 0.427934 L-Alanine + Protein biosynthesis + 0.0761465 L-Cysteine + 0.010648 Diisoheptadecanoylphosphatidylglycerol + 0.00309647 Zn2+ + 0.0250106 core oligosaccharide lipid A + 35.5403 H2O + 0.127801 L-Methionine + 0.154519 L-Phenylalanine + 0.0194566 dGTP + 0.0250106 Peptidoglycan polymer (n subunits) + 0.120677 L-Tyrosine + 0.00309647 CoA + 0.010648 Dianteisoheptadecanoylphosphatidylethanolamine + 0.00309647 Siroheme + 0.135407 GTP + 0.00309647 Cl- + 0.00309647 5-Methyltetrahydrofolate + 0.184355 L-Proline + 0.0908319 UTP + 0.00309647 Tetrahydrofolate + 0.00309647 Cu2+ + 0.352233 L-Valine + 0.010648 Stearoylcardiolipin (B. subtilis) + 0.00309647 10-Formyltetrahydrofolate + 0.375389 L-Leucine + 0.00309647 Spermidine + 0.00309647 Mn2+ + 0.00309647 Mg + 0.200831 L-Aspartate + 0.211073 L-Threonine + 0.285438 L-Lysine + 0.00309647 Putrescine + 0.00309647 Sulfate + 0.010648 Phosphatidylglycerol dioctadecanoyl + 0.010648 Isoheptadecanoylcardiolipin (B. subtilis) + 0.0792636 L-Histidine + 0.0472019 L-Tryptophan + RNA transcription + 0.00309647 TPP + 0.200831 L-Asparagine + 0.0250106 Bactoprenyl diphosphate + 0.179456 L-Serine + 0.219088 L-Glutamine + DNA replication + 0.00309647 Riboflavin + 0.00309647 Ca2+ + 0.0194566 dCTP + 0.00309647 Fe2+ + 0.010648 Anteisoheptadecanoylcardiolipin (B. subtilis) + 0.00309647 GSH + 0.00309647 Pyridoxal phosphate + 0.00309647 NAD + 0.00309647 Calomide + 0.00309647 Menaquinone 8 + 0.0125812 TTP + 0.00309647 Co2+ + 0.00309647 K+ + 0.0125812 dATP + 0.00309647 Ubiquinone-8 + 40.1102 ATP + 0.00309647 fe3 + 0.00309647 ACP + 0.00309647 S-Adenosyl-L-methionine + 0.0841036 CTP + 0.010648 phosphatidylethanolamine dioctadecanoyl + 0.246697 L-Arginine + 0.00309647 Heme + 0.219088 L-Glutamate → 40 ADP + 0.0250106 Peptidoglycan polymer (n-1 subunits) + 0.00309647 Dimethylbenzimidazole + 40 H+ + 0.00309647 Cobinamide + 0.00309647 apo-ACP + Biomass + 0.484594 PPi + 39.9969 Phosphate  (cytosol_0)

62. Peptidoglycan subunit synthesis (rxn10199_c0)
   Peptidoglycan polymer (n-1 subunits) + Undecaprenyl-diphospho-N-acetylmuramoyl--N-acetylglucosamine-L-ala-D-glu-meso-2-6-diaminopimeloyl-D-ala-D-ala ⇌ Bactoprenyl diphosphate + Peptidoglycan polymer (n subunits)  (cytosol_0)
   Genes: bin_29_2_acIII_CDS_2188

63. Teichoic acid (glucose substituted) export (rxn10195_c0), EC 3.6.3.40
   Peptidoglycan polymer (n-1 subunits) + Prenol-45n teichoic acid-glucose substituted ⇌ glycerol teichoic acid (n=45), linked, glucose substituted + Undecaprenylphosphate  (cytosol_0)
   Genes: (bin_29_2_acIII_CDS_2103 or bin_29_2_acIII_CDS_1415) and unknown gene

64. Teichoic acid (unsubstituted) export (rxn10194_c0), EC 3.6.3.40
   Peptidoglycan polymer (n-1 subunits) + Prenol-45n teichoic acid ⇌ glycerol teichoic acid (n=45), linked, unsubstituted + Undecaprenylphosphate  (cytosol_0)
   Genes: (bin_29_2_acIII_CDS_2103 or bin_29_2_acIII_CDS_1415) and unknown gene

65. Teichoic acid (D-alanine substituted) export (rxn10196_c0), EC 3.6.3.40
   Peptidoglycan polymer (n-1 subunits) + Prenol-45n teichoic acid-alanine substituted ⇌ glycerol teichoic acid (n=45), linked, D-ala substituted + Undecaprenylphosphate  (cytosol_0)
   Genes: (bin_29_2_acIII_CDS_2103 or bin_29_2_acIII_CDS_1415) and unknown gene

66. aminopeptidase (rxn12636_c0)
   H+ + H2O + met-L-ala-L ⇌ L-Methionine + L-Alanine  (cytosol_0)
   Genes: bin_29_2_acIII_CDS_207 or (bin_29_2_acIII_CDS_345 or bin_29_2_acIII_CDS_1385) or (bin_29_2_acIII_CDS_88 or bin_29_2_acIII_CDS_1374) or bin_29_2_acIII_CDS_1711

67. aminopeptidase (rxn12644_c0)
   H2O + ala-L-Thr-L ⇌ L-Threonine + L-Alanine  (cytosol_0)
   Genes: bin_29_2_acIII_CDS_207 or bin_29_2_acIII_CDS_1711 or (bin_29_2_acIII_CDS_345 or bin_29_2_acIII_CDS_1385) or (bin_29_2_acIII_CDS_88 or bin_29_2_acIII_CDS_1374)

68. aminopeptidase (rxn12640_c0)
   H2O + ala-L-glu-L ⇌ L-Glutamate + L-Alanine  (cytosol_0)
   Genes: bin_29_2_acIII_CDS_207 or bin_29_2_acIII_CDS_1711 or (bin_29_2_acIII_CDS_345 or bin_29_2_acIII_CDS_1385) or (bin_29_2_acIII_CDS_88 or bin_29_2_acIII_CDS_1374)

69. aminopeptidase (rxn12634_c0)
   H2O + gly-glu-L ⇌ L-Glutamate + Glycine  (cytosol_0)
   Genes: bin_29_2_acIII_CDS_207 or bin_29_2_acIII_CDS_1711 or (bin_29_2_acIII_CDS_345 or bin_29_2_acIII_CDS_1385) or (bin_29_2_acIII_CDS_88 or bin_29_2_acIII_CDS_1374)

70. 4-Hydroxy-L-glutamate:2-oxoglutarate aminotransferase (rxn02339_c0), EC 2.6.1.23
   4-Hydroxy-L-glutamate + 2-Oxoglutarate ⇌ 4-Hydroxy-2-oxoglutarate + L-Glutamate  (cytosol_0)
   Genes: bin_29_2_acIII_CDS_1783 or bin_29_2_acIII_CDS_940

71. 10-Formyltetrahydrofolate:L-glutamate ligase (ADP-forming) (rxn01210_c0), EC 6.3.2.17
   10-Formyltetrahydrofolate + ATP + L-Glutamate → H+ + Phosphate + ADP + 10-Formyl-THF-L-glutamate  (cytosol_0)
   Genes: bin_29_2_acIII_CDS_1765 and bin_29_2_acIII_CDS_1765

72. aminopeptidase (rxn12637_c0), EC 3.4.13.18
   gly-asp-L + H2O ⇌ L-Aspartate + Glycine  (cytosol_0)
   Genes: bin_29_2_acIII_CDS_207 or bin_29_2_acIII_CDS_1711 or (bin_29_2_acIII_CDS_345 or bin_29_2_acIII_CDS_1385) or (bin_29_2_acIII_CDS_88 or bin_29_2_acIII_CDS_1374)

73. Gly-Cys aminopeptidase (rxn12844_c0), EC 3.4.11.2
   Gly-Cys + H2O ⇌ L-Cysteine + Glycine  (cytosol_0)
   Genes: bin_29_2_acIII_CDS_207 or bin_29_2_acIII_CDS_1711 or (bin_29_2_acIII_CDS_345 or bin_29_2_acIII_CDS_1385) or (bin_29_2_acIII_CDS_88 or bin_29_2_acIII_CDS_1374)

74. aminopeptidase (rxn12645_c0)
   gly-asn-L + H2O ⇌ L-Asparagine + Glycine  (cytosol_0)
   Genes: bin_29_2_acIII_CDS_207 or bin_29_2_acIII_CDS_1711 or (bin_29_2_acIII_CDS_345 or bin_29_2_acIII_CDS_1385) or (bin_29_2_acIII_CDS_88 or bin_29_2_acIII_CDS_1374)

75. Gly-Leu aminopeptidase (rxn12845_c0), EC 3.4.11.2
   Gly-Leu + H2O ⇌ L-Leucine + Glycine  (cytosol_0)
   Genes: bin_29_2_acIII_CDS_207 or bin_29_2_acIII_CDS_1711 or (bin_29_2_acIII_CDS_345 or bin_29_2_acIII_CDS_1385) or (bin_29_2_acIII_CDS_88 or bin_29_2_acIII_CDS_1374)

76. aminopeptidase (rxn12641_c0), EC 3.4.13.18
   H2O + L-alanylglycine ⇌ L-Alanine + Glycine  (cytosol_0)
   Genes: bin_29_2_acIII_CDS_207 or bin_29_2_acIII_CDS_1711 or (bin_29_2_acIII_CDS_345 or bin_29_2_acIII_CDS_1385) or (bin_29_2_acIII_CDS_88 or bin_29_2_acIII_CDS_1374)

77. aminopeptidase (rxn12646_c0), EC 3.4.13.18
   H2O + Gly-Gln ⇌ L-Glutamine + Glycine  (cytosol_0)
   Genes: bin_29_2_acIII_CDS_207 or bin_29_2_acIII_CDS_1711 or (bin_29_2_acIII_CDS_345 or bin_29_2_acIII_CDS_1385) or (bin_29_2_acIII_CDS_88 or bin_29_2_acIII_CDS_1374)

78. Gly-Phe aminopeptidase (rxn12846_c0), EC 3.4.11.2
   Gly-Phe + H2O ⇌ L-Phenylalanine + Glycine  (cytosol_0)
   Genes: bin_29_2_acIII_CDS_207 or bin_29_2_acIII_CDS_1711 or (bin_29_2_acIII_CDS_345 or bin_29_2_acIII_CDS_1385) or (bin_29_2_acIII_CDS_88 or bin_29_2_acIII_CDS_1374)

79. Gly-Try aminopeptidase (rxn12847_c0), EC 3.4.11.2
   H2O + Gly-Tyr ⇌ L-Tyrosine + Glycine  (cytosol_0)
   Genes: bin_29_2_acIII_CDS_207 or bin_29_2_acIII_CDS_1711 or (bin_29_2_acIII_CDS_345 or bin_29_2_acIII_CDS_1385) or (bin_29_2_acIII_CDS_88 or bin_29_2_acIII_CDS_1374)

80. aminopeptidase (rxn12635_c0), EC 3.4.13.18
   Gly-Met + H2O ⇌ L-Methionine + Glycine  (cytosol_0)
   Genes: bin_29_2_acIII_CDS_207 or bin_29_2_acIII_CDS_1711 or (bin_29_2_acIII_CDS_345 or bin_29_2_acIII_CDS_1385) or (bin_29_2_acIII_CDS_88 or bin_29_2_acIII_CDS_1374)

81. thiazole phosphate synthesis (rxn09310_c0)
   ATP + 1-deoxy-D-xylulose5-phosphate + L-Tyrosine + L-Cysteine → 4-Hydroxy-benzylalcohol + AMP + 4-Methyl-5--2-phosphoethyl-thiazole + L-Alanine + H2O + CO2 + PPi  (cytosol_0)
   Genes: bin_29_2_acIII_CDS_230 and unknown gene and (bin_29_2_acIII_CDS_1926 or bin_29_2_acIII_CDS_1000 or bin_29_2_acIII_CDS_1151 or bin_29_2_acIII_CDS_1708) and unknown genes

82. aminopeptidase (rxn12633_c0), EC 3.4.13.18
   H2O + ala-L-asp-L ⇌ L-Aspartate + L-Alanine  (cytosol_0)
   Genes: bin_29_2_acIII_CDS_207 or bin_29_2_acIII_CDS_1711 or (bin_29_2_acIII_CDS_345 or bin_29_2_acIII_CDS_1385) or (bin_29_2_acIII_CDS_88 or bin_29_2_acIII_CDS_1374)

83. aminopeptidase (rxn12642_c0), EC 3.4.13.18
   H2O + Ala-His ⇌ L-Histidine + L-Alanine  (cytosol_0)
   Genes: bin_29_2_acIII_CDS_207 or bin_29_2_acIII_CDS_1711 or (bin_29_2_acIII_CDS_345 or bin_29_2_acIII_CDS_1385) or (bin_29_2_acIII_CDS_88 or bin_29_2_acIII_CDS_1374)

84. aminopeptidase (rxn12639_c0), EC 3.4.13.18
   H2O + Ala-Gln ⇌ L-Glutamine + L-Alanine  (cytosol_0)
   Genes: bin_29_2_acIII_CDS_207 or bin_29_2_acIII_CDS_1711 or (bin_29_2_acIII_CDS_345 or bin_29_2_acIII_CDS_1385) or (bin_29_2_acIII_CDS_88 or bin_29_2_acIII_CDS_1374)

85. 7-methyl-trans-oct-2-enoyl-ACP:NADP+ oxidoreductase (A-specific) (rxn05391_c0), EC 1.3.1.0
   7-methyl-trans-oct-2-enoyl-ACP + H+ + NADPH → NADP + 7-methyl-octanoyl-ACP  (cytosol_0)
   Genes: bin_29_2_acIII_CDS_1266

86. 7-methyl-octanoyl-ACP:malonyl-[acyl-carrier-protein] C-acyltransferase (decarboxylating) (rxn05392_c0), EC 2.3.1.0
   H+ + Malonyl-acyl-carrierprotein- + 7-methyl-octanoyl-ACP → 9-methyl-3-oxo-decanoyl-ACP + ACP + CO2  (cytosol_0)
   Genes: (bin_29_2_acIII_CDS_1472 or bin_29_2_acIII_CDS_2084) and bin_29_2_acIII_CDS_1474

87. 2-methylpropionyl-CoA:[acyl-carrier-protein] transferase (rxn05408_c0), EC 2.3.1.0
   ACP + Isobutyryl-CoA ⇌ CoA + isobutyryl-ACP  (cytosol_0)
   Genes: bin_29_2_acIII_CDS_1471

88. 2-methylpropionyl-ACP:malonyl-[acyl-carrier-protein] C-acyltransferase (decarboxylating) (rxn05409_c0), EC 2.3.1.0
   H+ + Malonyl-acyl-carrierprotein- + isobutyryl-ACP → ACP + CO2 + 4-methyl-3-oxo-pentanoyl-ACP  (cytosol_0)
   Genes: (bin_29_2_acIII_CDS_1472 or bin_29_2_acIII_CDS_2084) and bin_29_2_acIII_CDS_1474

89. 13-methyl-tetra-decanoyl-ACP:[acyl-carrier-protein] transferase (rxn05453_c0), EC 2.3.1.0
   13-methyl-tetra-decanoyl-ACP + CoA ⇌ ACP + fa3coa  (cytosol_0)
   Genes: bin_29_2_acIII_CDS_1471

90. isopentadecanoyl-1-acylglycerol-3-phosphate O-acyltransferase (rxn10217_c0), EC 2.3.1.51
   1-isopentadecanoyl-sn-glycerol 3-phosphate + fa3coa → 1,2-diisopentadecanoyl-sn-glycerol 3-phosphate + CoA  (cytosol_0)
   Genes: bin_29_2_acIII_CDS_1892

91. isopentadecanoyl-phosphatidate cytidylyltransferase (rxn10223_c0), EC 2.7.7.41
   1,2-diisopentadecanoyl-sn-glycerol 3-phosphate + CTP ⇌ PPi + CDP-1,2-diisopentadecanoylglycerol  (cytosol_0)
   Genes: bin_29_2_acIII_CDS_1020

92. 14-methyl-hexa-decanoyl-ACP:[acyl-carrier-protein] transferase (rxn05452_c0), EC 2.3.1.0
   14-methyl-hexa-decanoyl-ACP + CoA ⇌ fa12coa + ACP  (cytosol_0)
   Genes: bin_29_2_acIII_CDS_1471

93. anteisoheptadecanoyl-1-acylglycerol-3-phosphate O-acyltransferase (rxn10215_c0), EC 2.3.1.51
   1-anteisoheptadecanoyl-sn-glycerol 3-phosphate + fa12coa → 1,2-dianteisoheptadecanoyl-sn-glycerol 3-phosphate + CoA  (cytosol_0)
   Genes: bin_29_2_acIII_CDS_1892

94. anteisoheptadecanoyl-phosphatidate cytidylyltransferase (rxn10221_c0), EC 2.7.7.41
   1,2-dianteisoheptadecanoyl-sn-glycerol 3-phosphate + CTP ⇌ CDP-1,2-dianteisoheptadecanoylglycerol + PPi  (cytosol_0)
   Genes: bin_29_2_acIII_CDS_1020

95. stearyl-ACP:[acyl-carrier-protein] transferase (rxn05459_c0), EC 2.3.1.3
   Octodecanoyl-ACP + CoA ⇌ ACP + strcoa  (cytosol_0)
   Genes: bin_29_2_acIII_CDS_1471

96. stearoyl-1-acylglycerol-3-phosphate O-acyltransferase (rxn10213_c0), EC 2.3.1.51
   1-octadecanoyl-sn-glycerol 3-phosphate + strcoa → 1,2-dioctadecanoyl-sn-glycerol 3-phosphate + CoA  (cytosol_0)
   Genes: bin_29_2_acIII_CDS_1892

97. CDP-diacylglycerol synthetase (n-C18:0) (rxn08311_c0), EC 2.7.7.41
   1,2-dioctadecanoyl-sn-glycerol 3-phosphate + CTP ⇌ CDP-1,2-dioctadecanoylglycerol + PPi  (cytosol_0)
   Genes: bin_29_2_acIII_CDS_1020

98. 3-methylbutanoyl-CoA:[acyl-carrier-protein] transferase (rxn05383_c0), EC 2.3.1.0
   ACP + Isovaleryl-CoA ⇌ isovaleryl-ACP + CoA  (cytosol_0)
   Genes: bin_29_2_acIII_CDS_1471

99. 3-methylbutanoyl-ACP:malonyl-[acyl-carrier-protein] C-acyltransferase (decarboxylating) (rxn05384_c0), EC 2.3.1.0
   H+ + isovaleryl-ACP + Malonyl-acyl-carrierprotein- → 5-methyl-3-oxo-hexanoyl-ACP + ACP + CO2  (cytosol_0)
   Genes: (bin_29_2_acIII_CDS_1472 or bin_29_2_acIII_CDS_2084) and bin_29_2_acIII_CDS_1474

100. 14-methyl-pentadecanoyl-ACP:[acyl-carrier-protein] transferase (rxn05456_c0), EC 2.3.1.0
   14-methyl-pentadecanoyl-ACP + CoA ⇌ ACP + fa6coa  (cytosol_0)
   Genes: bin_29_2_acIII_CDS_1471

101. isohexadecanoyl-1-acylglycerol-3-phosphate O-acyltransferase (rxn10219_c0), EC 2.3.1.51
   1-isohexadecanoyl-sn-glycerol 3-phosphate + fa6coa → 1,2-diisohexadecanoyl-sn-glycerol 3-phosphate + CoA  (cytosol_0)
   Genes: bin_29_2_acIII_CDS_1892

102. isohexadecanoyl-phosphatidate cytidylyltransferase (rxn10225_c0), EC 2.7.7.41
   1,2-diisohexadecanoyl-sn-glycerol 3-phosphate + CTP ⇌ CDP-1,2-diisohexadecanoylglycerol + PPi  (cytosol_0)
   Genes: bin_29_2_acIII_CDS_1020

103. 12-methyl-tridecanoyl-ACP:[acyl-carrier-protein] transferase (rxn05455_c0), EC 2.3.1.0
   12-methyl-tridecanoyl-ACP + CoA ⇌ ACP + fa1coa  (cytosol_0)
   Genes: bin_29_2_acIII_CDS_1471

104. isotetradecanoyl-1-acylglycerol-3-phosphate O-acyltransferase (rxn10216_c0), EC 2.3.1.51
   1-isotetradecanoyl-sn-glycerol 3-phosphate + fa1coa → CoA + 1,2-diisotetradecanoyl-sn-glycerol 3-phosphate  (cytosol_0)
   Genes: bin_29_2_acIII_CDS_1892

105. isotetradecanoyl-phosphatidate cytidylyltransferase (rxn10222_c0), EC 2.7.7.41
   1,2-diisotetradecanoyl-sn-glycerol 3-phosphate + CTP ⇌ CDP-1,2-diisotetradecanoylglycerol + PPi  (cytosol_0)
   Genes: bin_29_2_acIII_CDS_1020

106. 12-methyl-tetra-decanoyl-ACP:[acyl-carrier-protein] transferase (rxn05451_c0), EC 2.3.1.0
   12-methyl-tetra-decanoyl-ACP + CoA ⇌ ACP + fa4coa  (cytosol_0)
   Genes: bin_29_2_acIII_CDS_1471

107. anteisopentadecanoyl-1-acylglycerol-3-phosphate O-acyltransferase (rxn10218_c0), EC 2.3.1.51
   fa4coa + 1-anteisopentadecanoyl-sn-glycerol 3-phosphate → 1,2-dianteisopentadecanoyl-sn-glycerol 3-phosphate + CoA  (cytosol_0)
   Genes: bin_29_2_acIII_CDS_1892

108. anteisopentadecanoyl-phosphatidate cytidylyltransferase (rxn10224_c0), EC 2.7.7.41
   1,2-dianteisopentadecanoyl-sn-glycerol 3-phosphate + CTP ⇌ PPi + CDP-1,2-dianteisopentadecanoylglycerol  (cytosol_0)
   Genes: bin_29_2_acIII_CDS_1020

109. 2-methylbutanoyl-CoA:[acyl-carrier-protein] transferase (rxn05358_c0), EC 2.3.1.0
   ACP + 2-Methylbutyryl-CoA ⇌ 2-methylbutyryl-ACP + CoA  (cytosol_0)
   Genes: bin_29_2_acIII_CDS_1471

110. 4-methyl-3-oxo-hexanoyl-ACP:malonyl-[acyl-carrier-protein] C-acyltransferase (decarboxylating) (rxn05359_c0), EC 2.3.1.0
   H+ + 2-methylbutyryl-ACP + Malonyl-acyl-carrierprotein- → 4-methyl-3-oxo-hexanoyl-ACP + ACP + CO2  (cytosol_0)
   Genes: (bin_29_2_acIII_CDS_1472 or bin_29_2_acIII_CDS_2084) and bin_29_2_acIII_CDS_1474

111. tetradecanoyl-ACP:[acyl-carrier-protein] transferase (rxn05457_c0), EC 2.3.1.1
   CoA + Myristoyl-ACP ⇌ ACP + Myristoyl-CoA  (cytosol_0)
   Genes: bin_29_2_acIII_CDS_1471

112. myristoyl-1-acylglycerol-3-phosphate O-acyltransferase (rxn10212_c0), EC 2.3.1.51
   1-tetradecanoyl-sn-glycerol 3-phosphate + Myristoyl-CoA → 1,2-ditetradecanoyl-sn-glycerol 3-phosphate + CoA  (cytosol_0)
   Genes: bin_29_2_acIII_CDS_1892

113. CDP-diacylglycerol synthetase (n-C14:0) (rxn08307_c0), EC 2.7.7.41
   1,2-ditetradecanoyl-sn-glycerol 3-phosphate + CTP ⇌ CDP-1,2-ditetradecanoylglycerol + PPi  (cytosol_0)
   Genes: bin_29_2_acIII_CDS_1020

114. 15-methyl-hexa-decanoyl-ACP:[acyl-carrier-protein] transferase (rxn05454_c0), EC 2.3.1.0
   15-methyl-hexa-decanoyl-ACP + CoA ⇌ ACP + fa11coa  (cytosol_0)
   Genes: bin_29_2_acIII_CDS_1471

115. isoheptadecanoyl-1-acylglycerol-3-phosphate O-acyltransferase (rxn10214_c0), EC 2.3.1.51
   fa11coa + 1-isoheptadecanoyl-sn-glycerol 3-phosphate → 1,2-diisoheptadecanoyl-sn-glycerol 3-phosphate + CoA  (cytosol_0)
   Genes: bin_29_2_acIII_CDS_1892

116. isoheptadecanoyl-phosphatidate cytidylyltransferase (rxn10220_c0), EC 2.7.7.41
   1,2-diisoheptadecanoyl-sn-glycerol 3-phosphate + CTP ⇌ CDP-1,2-diisoheptadecanoylglycerol + PPi  (cytosol_0)
   Genes: bin_29_2_acIII_CDS_1020

117. 4-methyl-3-oxo-hexanoyl-ACP:NADP+ oxidoreductase (rxn05360_c0), EC 1.1.1.0
   4-methyl-3-oxo-hexanoyl-ACP + H+ + NADPH ⇌ NADP + 4-methyl-3-hydroxy-hexanoyl-ACP  (cytosol_0)
   Genes: bin_29_2_acIII_CDS_2321 or bin_29_2_acIII_CDS_811 or bin_29_2_acIII_CDS_758 or bin_29_2_acIII_CDS_1041 or bin_29_2_acIII_CDS_925 or bin_29_2_acIII_CDS_866 or bin_29_2_acIII_CDS_859 or bin_29_2_acIII_CDS_1399 or bin_29_2_acIII_CDS_2358 or bin_29_2_acIII_CDS_1245 or bin_29_2_acIII_CDS_856 or bin_29_2_acIII_CDS_42 or bin_29_2_acIII_CDS_208

118. 5-methyl-3-oxo-hexanoyl-ACP:NADP+ oxidoreductase (rxn05385_c0), EC 1.1.1.0
   5-methyl-3-oxo-hexanoyl-ACP + H+ + NADPH ⇌ NADP + 5-methyl-3-hydroxy-hexanoyl-ACP  (cytosol_0)
   Genes: bin_29_2_acIII_CDS_2321 or bin_29_2_acIII_CDS_811 or bin_29_2_acIII_CDS_758 or bin_29_2_acIII_CDS_1041 or bin_29_2_acIII_CDS_925 or bin_29_2_acIII_CDS_866 or bin_29_2_acIII_CDS_859 or bin_29_2_acIII_CDS_1399 or bin_29_2_acIII_CDS_2358 or bin_29_2_acIII_CDS_1245 or bin_29_2_acIII_CDS_856 or bin_29_2_acIII_CDS_42 or bin_29_2_acIII_CDS_208

119. 4-methyl-3-oxo-pentanoyl-ACP:NADP+ oxidoreductase (rxn05410_c0), EC 1.1.1.0
   H+ + 4-methyl-3-oxo-pentanoyl-ACP + NADPH ⇌ NADP + 4-methyl-3-hydroxy-pentanoyl-ACP  (cytosol_0)
   Genes: bin_29_2_acIII_CDS_2321 or bin_29_2_acIII_CDS_811 or bin_29_2_acIII_CDS_758 or bin_29_2_acIII_CDS_1041 or bin_29_2_acIII_CDS_925 or bin_29_2_acIII_CDS_866 or bin_29_2_acIII_CDS_859 or bin_29_2_acIII_CDS_1399 or bin_29_2_acIII_CDS_2358 or bin_29_2_acIII_CDS_1245 or bin_29_2_acIII_CDS_856 or bin_29_2_acIII_CDS_42 or bin_29_2_acIII_CDS_208

120. 9-methyl-3-oxo-decanoyl-ACP:NADP+ oxidoreductase (rxn05393_c0), EC 1.1.1.0
   9-methyl-3-oxo-decanoyl-ACP + H+ + NADPH ⇌ NADP + 9-methyl-3-hydroxy-decanoyl-ACP  (cytosol_0)
   Genes: bin_29_2_acIII_CDS_2321 or bin_29_2_acIII_CDS_811 or bin_29_2_acIII_CDS_758 or bin_29_2_acIII_CDS_1041 or bin_29_2_acIII_CDS_925 or bin_29_2_acIII_CDS_866 or bin_29_2_acIII_CDS_859 or bin_29_2_acIII_CDS_1399 or bin_29_2_acIII_CDS_2358 or bin_29_2_acIII_CDS_1245 or bin_29_2_acIII_CDS_856 or bin_29_2_acIII_CDS_42 or bin_29_2_acIII_CDS_208

121. Lactose galactohydrolase (rxn00816_c0), EC 3.2.1.108
   H2O + LACT ⇌ D-Glucose + Galactose  (cytosol_0)
   Genes: bin_29_2_acIII_CDS_1984

122. beta-glucosidase (methyl-alpha-D-glucoside) (rxn09978_c0), EC 3.2.1.21
   H2O + alpha-Methyl-D-glucoside ⇌ D-Glucose + Methanol  (cytosol_0)
   Genes: bin_29_2_acIII_CDS_766 or bin_29_2_acIII_CDS_973

123. xylose isomerase (rxn00223_c0), EC 5.3.1.5
   D-Glucose ⇌ D-Fructose  (cytosol_0)
   Genes: bin_29_2_acIII_CDS_426

124. ATP:D-fructose 6-phosphotransferase (rxn00547_c0), EC 2.7.1.1
   ATP + D-Fructose ⇌ D-fructose-6-phosphate + ADP  (cytosol_0)
   Genes: bin_29_2_acIII_CDS_1540

125. D-Mannose-6-phosphate ketol-isomerase (rxn00559_c0), EC 5.3.1.8
   D-mannose-6-phosphate ⇌ D-fructose-6-phosphate  (cytosol_0)
   Genes: bin_29_2_acIII_CDS_2067 or bin_29_2_acIII_CDS_829

126. beta-glucosidase (rxn09979_c0), EC 3.2.1.21
   beta-Methylglucoside + H2O ⇌ D-Glucose + Methanol  (cytosol_0)
   Genes: bin_29_2_acIII_CDS_766 or bin_29_2_acIII_CDS_973

127. isopentadecanoyl-lipoteichoic acid synthesis (n=24), linked, unsubstituted (rxn10295_c0), EC 2.7.8.12
   Diglucosyl-1,2 diisopentadecanoylglycerol + 24 CDPglycerol ⇌ Isopentadecanoyllipoteichoic acid (n=24), linked, unsubstituted + 24 CMP  (cytosol_0)
   Genes: bin_29_2_acIII_CDS_1780

128. isopentadecanoyl-lipoteichoic acid synthesis (n=24), linked, N-acetylglucosamine substituted (rxn10313_c0), EC 2.7.8.-
   Isopentadecanoyllipoteichoic acid (n=24), linked, unsubstituted + 24 UDP-N-acetylglucosamine ⇌ Isopentadecanoyllipoteichoic acid (n=24), linked, N-acetyl-D-glucosamine + 24 UDP  (cytosol_0)
   Genes: bin_29_2_acIII_CDS_1586

129. iron (III) dicitrate transport via ABC system (rxn05557_c0)
   fe3 [extracellular_0] + 2 Citrate [extracellular_0] + ATP [cytosol_0] + H2O [cytosol_0] → fe3 [cytosol_0] + H+ [cytosol_0] + 2 Citrate [cytosol_0] + Phosphate [cytosol_0] + ADP [cytosol_0]
   Genes: bin_29_2_acIII_CDS_1864

130. Citrate oxaloacetate-lyase ((pro-3S)-CH2COO- -->acetate) (rxn00265_c0), EC 4.1.3.6
   Citrate ⇌ Oxaloacetate + Acetate  (cytosol_0)
   Genes: bin_29_2_acIII_CDS_830

131. citrate hydro-lyase (rxn00973_c0), EC 4.2.1.3
   Citrate ⇌ Isocitrate  (cytosol_0)
   Genes: unknown genes and bin_29_2_acIII_CDS_1355 and unknown gene and bin_29_2_acIII_CDS_1355

132. 2-Methylpropanoyl-CoA:oxygen 2,3-oxidoreductase (rxn01923_c0), EC 1.3.99.2
   2 Isobutyryl-CoA + O2 → 2 Methacrylyl-CoA + 2 H2O  (cytosol_0)
   Genes: bin_29_2_acIII_CDS_2336

133. NCAIR synthetase and NCAIR mutase (rxn05229_c0)
   ATP + AIR + H2CO3 → 5'-Phosphoribosyl-4-carboxy-5-aminoimidazole + H+ + Phosphate + ADP  (cytosol_0)
   Genes: bin_29_2_acIII_CDS_2114 and bin_29_2_acIII_CDS_2115

134. 4-methyl-trans-pent-2-enoyl-ACP:NADP+ oxidoreductase (A-specific) (rxn05412_c0), EC 1.3.1.0
   H+ + 4-methyl-trans-pent-2-enoyl-ACP + NADPH → NADP + 4-methyl-pentanoyl-ACP  (cytosol_0)
   Genes: bin_29_2_acIII_CDS_1266

135. 4-methyl-pentanoyl-ACP:malonyl-[acyl-carrier-protein] C-acyltransferase (decarboxylating) (rxn05413_c0), EC 2.3.1.0
   H+ + Malonyl-acyl-carrierprotein- + 4-methyl-pentanoyl-ACP → 6-methyl-3-oxo-heptanoyl-ACP + ACP + CO2  (cytosol_0)
   Genes: (bin_29_2_acIII_CDS_1472 or bin_29_2_acIII_CDS_2084) and bin_29_2_acIII_CDS_1474

136. 6-methyl-3-oxo-heptanoyl-ACP:NADP+ oxidoreductase (rxn05414_c0), EC 1.1.1.0
   6-methyl-3-oxo-heptanoyl-ACP + H+ + NADPH ⇌ NADP + 6-methyl-3-hydroxy-heptanoyl-ACP  (cytosol_0)
   Genes: bin_29_2_acIII_CDS_2321 or bin_29_2_acIII_CDS_811 or bin_29_2_acIII_CDS_758 or bin_29_2_acIII_CDS_1041 or bin_29_2_acIII_CDS_925 or bin_29_2_acIII_CDS_866 or bin_29_2_acIII_CDS_859 or bin_29_2_acIII_CDS_1399 or bin_29_2_acIII_CDS_2358 or bin_29_2_acIII_CDS_1245 or bin_29_2_acIII_CDS_856 or bin_29_2_acIII_CDS_42 or bin_29_2_acIII_CDS_208

137. 3-Oxooctodecanoyl-ACP:malonyl-[acyl-carrier-protein] C-acyltransferase (decarboxylating) (rxn05460_c0), EC 2.3.1.0
   H+ + hexadecanoyl-acp + Malonyl-acyl-carrierprotein- → ACP + CO2 + 3-Oxooctodecanoyl-ACP  (cytosol_0)
   Genes: (bin_29_2_acIII_CDS_1472 or bin_29_2_acIII_CDS_2084) and bin_29_2_acIII_CDS_1474

138. 3-Hydroxyoctodecanoyl-ACP:NADP+ oxidoreductase (rxn05461_c0), EC 1.1.1.0
   H+ + 3-Oxooctodecanoyl-ACP + NADPH ⇌ NADP + 3-Hydroxyoctodecanoyl-ACP  (cytosol_0)
   Genes: bin_29_2_acIII_CDS_2321 or bin_29_2_acIII_CDS_811 or bin_29_2_acIII_CDS_758 or bin_29_2_acIII_CDS_1041 or bin_29_2_acIII_CDS_925 or bin_29_2_acIII_CDS_866 or bin_29_2_acIII_CDS_859 or bin_29_2_acIII_CDS_1399 or bin_29_2_acIII_CDS_2358 or bin_29_2_acIII_CDS_1245 or bin_29_2_acIII_CDS_856 or bin_29_2_acIII_CDS_42 or bin_29_2_acIII_CDS_208

139. 12-methyl-trans-tridec-2-enoyl-ACP:NADP+ oxidoreductase (A-specific) (rxn05428_c0), EC 1.3.1.0
   H+ + 12-methyl-trans-tridec-2-enoyl-ACP + NADPH → NADP + 12-methyl-tridecanoyl-ACP  (cytosol_0)
   Genes: bin_29_2_acIII_CDS_1266

140. 12-methyl-tridecanoyl-ACP:malonyl-[acyl-carrier-protein] C-acyltransferase (decarboxylating) (rxn05429_c0), EC 2.3.1.0
   H+ + 12-methyl-tridecanoyl-ACP + Malonyl-acyl-carrierprotein- → ACP + CO2 + 14-methyl-3-oxo-pentadecanoyl-ACP  (cytosol_0)
   Genes: (bin_29_2_acIII_CDS_1472 or bin_29_2_acIII_CDS_2084) and bin_29_2_acIII_CDS_1474